AGORA2 Staphylococcus aureus 16K: Vitamin B12 metabolism
Organism: Staphylococcus aureus 16K
11 reactions and 3 genes.

1. Cobinamide adenyltransferase (CBIAT), EC 2.5.1.17
   ATP + Cobinamide + proton ⇌ Adenosyl cobinamide + triphosphate(5-)  (cytosol)
   MetaNetX MNXR81868

2. Adenosyl cobinamide kinase (ADOCBIK), EC 2.7.1.156
   Adenosyl cobinamide + ATP → Adenosyl cobinamide phosphate + ADP + proton  (cytosol)
   MetaNetX MNXR81559

3. Adenosyl cobinamide phosphate guanyltransferase (ACBIPGT), EC 2.7.1.156
   Adenosyl cobinamide phosphate + GTP + proton → Adenosine-GDP-cobinamide + Diphosphate  (cytosol)
   MetaNetX MNXR356

4. Adenosylcobalamin 5-phosphate synthase (ADOCBLS), EC 3.1.3.73
   Adenosine-GDP-cobinamide + N1-(alpha-D-ribosyl)-5,6-dimethylbenzimidazole → Adenosylcobalamin + GMP + proton  (cytosol)
   MetaNetX MNXR81563

5. cob(I)alamin adenosyltransferase (CBLAT), EC 2.5.1.17
   ATP + Cob(I)alamin + proton ⇌ Adenosylcobalamin + triphosphate(5-)  (cytosol)
   MetaNetX MNXR81874

6. Oxygen Independent coproporphyrinogen-III oxidase (CPPPGO2), EC 1.3.99.22
   2 S-Adenosyl-L-methionine + Coproporphyrinogen III → 2 Carbon dioxide + 2 5-Deoxyadenosine + 2 L-methionine + Protoporphyrinogen IX  (cytosol)
   MetaNetX MNXR1273

7. alpha-ribazole 5-phosphate phosphatase (RZ5PP), EC 3.1.3.-
   N1-(5-Phospho-alpha-D-ribosyl)-5,6-dimethylbenzimidazole + Water → hydrogenphosphate + N1-(alpha-D-ribosyl)-5,6-dimethylbenzimidazole  (cytosol)
   MetaNetX MNXR4671

8. S adenosyl L methionine uroporphyrinogen III C methyltransferase (UPP3MT3)
   S-Adenosyl-L-methionine + Uroporphyrinogen III ⇌ S-Adenosyl-L-homocysteine + proton + Precorrin 1  (cytosol)
   Genes: EOQ_RS11130
   MetaNetX MNXR5475

9. S adenosyl L methionine precorrin 1 C methyltransferase (P1CM)
   S-Adenosyl-L-methionine + Precorrin 1 ⇌ S-Adenosyl-L-homocysteine + dihydrosirohydrochlorin  (cytosol)
   Genes: EOQ_RS11130
   MetaNetX MNXR6043

10. sirohydrochlorin dehydrogenase (NAD) (SHCHD2), EC 1.3.1.76, 2.1.1.107
   dihydrosirohydrochlorin + Nicotinamide adenine dinucleotide → proton + Nicotinamide adenine dinucleotide - reduced + sirohydrochlorin  (cytosol)
   Genes: 908247.3.2060_2.peg or 908247.3.2293_1.peg
   MetaNetX MNXR69898

11. sirohydrochlorin ferrochelatase (SHCHF), EC 2.1.1.107, 1.3.1.76, 4.99.1.4
   Fe2+ + sirohydrochlorin → 3 proton + Siroheme  (cytosol)
   MetaNetX MNXR69900

Genes: EOQ_RS11130, 908247.3.2060_2.peg, 908247.3.2293_1.peg